SRR9220104.asm1 (Gibbons-Lab/2021_microbiome_course_data): Fructose and mannose metabolism
Organism: an organism or community that the file does not name
9 reactions and 14 genes.
The model file names no subsystems; reactions are grouped by the subsystem or pathway that their identifiers have in BiGG, VMH, KEGG or MetaCyc, so a group may be only a fragment of its pathway.

- ATP + D-Galactose → ADP + D-Galactose 6-phosphate + H+ in the cytosol. A6PAG, encoded by k141_441_77.
- ATP + Beta D-Galactose → ADP + D-Galactose 6-phosphate + H+ in the cytosol. A6PAG2, encoded by k141_441_77.
- CTP + D-Fructose 6-phosphate → CDP + D-Fructose 1,6-bisphosphate + H+ in the cytosol. CD6P, encoded by k141_710_66.
- D-Fructose 1-phosphate ⇌ Dihydroxyacetone phosphate + D-Glyceraldehyde in the cytosol. D Fructose 1 phosphate D glyceraldehyde 3 phosphate lyase (EC 4.1.2.13), encoded by k141_442_412 or k141_605_248 or k141_605_26 or k141_605_364. Rhea 30851, 30852; KEGG R02568; MetaNetX MNXR99460.
- D-Fructose 6-phosphate + ITP → D-Fructose 1,6-bisphosphate + H+ + IDP in the cytosol. ID6P, encoded by k141_710_66.
- GTP + H+ + D-Mannose 1-phosphate → GDP-D-mannose + Diphosphate in the cytosol. Mannose 1 phosphate guanylyltransferase (EC 2.7.7.13), encoded by k141_335_89 or k141_442_329 or k141_464_60. Rhea 15229, 15230; KEGG R00885; MetaNetX MNXR101375.
- H+ [extracellular space] + L-Rhamnose [extracellular space] → H+ [cytosol] + L-Rhamnose [cytosol]. L-rhamnose transport via proton symport, encoded by k141_442_72. Rhea 29947, 29948; MetaNetX MNXR104041.
- NAD+ + D-Sorbitol → D-Fructose + H+ + NADH in the cytosol. D sorbitol dehydrogenase  D fructose producing (EC 1.1.1.14, 1.1.1.15), encoded by k141_374_63 or k141_442_71 or k141_442_73 or k141_605_64. Rhea 33031, 33032; KEGG R00875; MetaNetX MNXR104283.
- D-Fructose 6-phosphate + UTP → D-Fructose 1,6-bisphosphate + H+ + UDP in the cytosol. UTP:D-fructose-6-phosphate 1-phosphotransferase EC:2.7.1.11, encoded by k141_710_66. MetaNetX MNXR105312.

Genes: k141_441_77, k141_710_66, k141_442_412, k141_605_248, k141_605_26, k141_605_364, k141_335_89, k141_442_329, k141_464_60, k141_442_72, k141_374_63, k141_442_71, k141_442_73, k141_605_64